AGORA2 Escherichia coli KTE235: Purine catabolism
Organism: Escherichia coli KTE235
17 reactions and 24 genes.

1. 5aizc decarboxylase, EC 4.1.1.21
   5-amino-1-(5-phospho-D-ribosyl)imidazole-4-carboxylate + H+ -> 5-amino-1-(5-phospho-D-ribosyl)imidazole + CO2  (cytosol)
   Genes: (A195_RS00205 and A195_RS00210) or A195_RS00210 or A195_RS00205
   MetaNetX MNXR81638

2. 5-Hydroxyisourate amidohydrolase
   5-Hydroxyisourate + H2O <-> 5-Hydroxy-2-oxo-4-ureido-2,5-dihydro-1H-imidazole-5-carboxylate + H+  (cytosol)
   Genes: A195_RS21150 or WP_000126528.1

3. Adenosine Deaminase, EC 3.5.4.4
   Adenosine + H2O + H+ -> Inosine + Ammonium  (cytosol)
   Genes: WP_000567490.1 or A195_RS17945
   Rhea 24411; KEGG R01560; MetaNetX MNXR95432

4. Purine-Nucleoside Phosphorylase (Inosine), EC 2.4.2.1, 2.4.2.15
   Inosine + phosphate <-> Hypoxanthine + alpha-D-Ribose 1-phosphate  (cytosol)
   Genes: A195_RS03045 or WP_000224877.1
   Rhea 27649; KEGG R01863; MetaNetX MNXR103347

5. Purine-Nucleoside Phosphorylase (Deoxyinosine), EC 2.4.2.1, 2.4.2.4
   Deoxyinosine + phosphate <-> 2-Deoxy-D-ribose 1-phosphate + Hypoxanthine  (cytosol)
   Genes: A195_RS03045 or WP_000224877.1
   Rhea 27753; KEGG R02748; MetaNetX MNXR103348

6. Purine-Nucleoside Phosphorylase (Deoxyadenosine), EC 2.4.2.1
   2-deoxyadenosine + phosphate <-> 2-Deoxy-D-ribose 1-phosphate + Adenine  (cytosol)
   Genes: A195_RS03045 or WP_000224877.1
   Rhea 27745; KEGG R02557; MetaNetX MNXR103344

7. Purine-Nucleoside Phosphorylase (Deoxyguanosine), EC 2.4.2.1, 2.4.2.4
   Deoxyguanosine + phosphate <-> 2-Deoxy-D-ribose 1-phosphate + Guanine  (cytosol)
   Genes: A195_RS03045 or WP_000224877.1
   Rhea 27741; KEGG R01969; MetaNetX MNXR103346

8. Guanine Deaminase, EC 3.5.4.3
   Guanine + H2O + H+ -> Ammonium + Xanthine  (cytosol)
   Genes: (A195_RS11135 or WP_001377034.1) or (A195_RS17945 or WP_000567490.1)
   Rhea 14668; KEGG R01676; MetaNetX MNXR100464

9. Xanthine phosphoribosyltransferase, reversible, EC 2.4.2.22, 2.4.2.8
   Diphosphate + Xanthosine 5-phosphate <-> 5-Phospho-alpha-D-ribose 1-diphosphate + Xanthine  (cytosol)
   Genes: A195_RS02340 or A195_RS01445 or WP_001291990.1
   MetaNetX MNXR70076

10. Xanthine:NAD+ Oxidoreductase, EC 1.17.1.4
   H2O + NAD+ + Xanthine -> H+ + NADH + Urate  (cytosol)
   Genes: A195_RS01385 or (A195_RS11220 and A195_RS11215 and A195_RS11210)
   MetaNetX MNXR5348

11. Purine-Nucleoside Phosphorylase (Guanosine), EC 2.4.2.1, 2.4.2.15
   Guanosine + phosphate <-> Guanine + alpha-D-Ribose 1-phosphate  (cytosol)
   Genes: A195_RS03045 or WP_000224877.1
   Rhea 13236; KEGG R02147; MetaNetX MNXR103345

12. Purine nucleoside:orthophosphate ribosyltransferase
   Nebularine + phosphate <-> Purine + alpha-D-Ribose 1-phosphate  (cytosol)
   Genes: WP_000224877.1

13. adenosine hydrolase, EC 3.2.2.8
   Adenosine + H2O -> Adenine + D-ribose  (cytosol)
   Genes: A195_RS15095 or A195_RS02795
   MetaNetX MNXR68287

14. allantoinase, EC 3.5.2.5
   Allantoin + H2O -> allantoate + H+  (cytosol)
   Genes: A195_RS00260
   MetaNetX MNXR81659

15. 5-Nucleotidase (IMP), EC 3.1.3.5, 3.1.3.99
   H2O + IMP -> Inosine + phosphate  (cytosol)
   Genes: A195_RS05375 or A195_RS00425
   Rhea 27721; KEGG R01126; MetaNetX MNXR102030

16. ureidoglycolate dehydrogenase, EC 1.1.1.154
   NAD+ + (-)-Ureidoglycolate -> H+ + NADH + Oxalureate  (cytosol)
   Genes: (A195_RS00235 or WP_000703947.1) or (WP_000703947.1 or A195_RS00235)
   MetaNetX MNXR5296

17. (S)-urdglyc[c]:nad[c]P+ oxidoreductase, EC 1.1.1.154
   NADP+ + (-)-Ureidoglycolate <-> H+ + NADPH + Oxalureate  (cytosol)
   Genes: (WP_000703947.1 or A195_RS00235) or (WP_000703947.1 or A195_RS00235)
   MetaNetX MNXR6856